Ribosome - Lactiplantibacillus plantarum 16
KEGG pathway lpz03010
Organism: Lactiplantibacillus plantarum 16 (Prokaryotes > Bacteria > Bacilli > Lactiplantibacillus)
Genes are placed on KEGG's reference pathway by orthology. The organism may not use every step.
Class: Genetic Information Processing > Translation

Genes:
- Lp16_1455: 30S ribosomal protein S1 [K02945]
- Lp16_1598: 30S ribosomal protein S2 [K02967]
- Lp16_0836: 30S ribosomal protein S3 [K02982]
- Lp16_1832: 30S ribosomal protein S4 [K02986]
- Lp16_0846: 30S ribosomal protein S5 [K02988]
- Lp16_0007: 30S ribosomal protein S6 [K02990]
- Lp16_0827: 30S ribosomal protein S7 [K02992]
- Lp16_0843: 30S ribosomal protein S8 [K02994]
- Lp16_0867: 30S ribosomal protein S9 [K02996]
- Lp16_0829: 30S ribosomal protein S10 [K02946]
- Lp16_0853: 30S ribosomal protein S11 [K02948]
- Lp16_0826: 30S ribosomal protein S12 [K02950]
- Lp16_0852: 30S ribosomal protein S13 [K02952]
- Lp16_1732: 30S ribosomal protein S14 [K02954]
- Lp16_1658: 30S ribosomal protein S15 [K02956]
- Lp16_1253: 30S ribosomal protein S16 [K02959]
- Lp16_0839: 30S ribosomal protein S17 [K02961]
- Lp16_0009: 30S ribosomal protein S18 [K02963]
- Lp16_0834: 30S ribosomal protein S19 [K02965]
- Lp16_1659: 30S ribosomal protein S20 [K02968]
- Lp16_1541: 30S ribosomal protein S21 [K02970]
- Lp16_0537: 50S ribosomal protein L1 [K02863]
- Lp16_0833: 50S ribosomal protein L2 [K02886]
- Lp16_0830: 50S ribosomal protein L3 [K02906]
- Lp16_0831: 50S ribosomal protein L4 [K02926]
- Lp16_0842: 50S ribosomal protein L5 [K02931]
- Lp16_0844: 50S ribosomal protein L6 [K02933]
- Lp16_0539: 50S ribosomal protein L12/L7 [K02935]
- Lp16_0011: 50S ribosomal protein L9 [K02939]
- Lp16_0538: 50S ribosomal protein L10 [K02864]
- Lp16_0536: 50S ribosomal protein L11 [K02867]
- Lp16_0866: 50S ribosomal protein L13 [K02871]
- Lp16_0840: 50S ribosomal protein L14 [K02874]
- Lp16_0848: 50S ribosomal protein L15 [K02876]
- Lp16_0837: 50S ribosomal protein L16 [K02878]
- Lp16_0855: 50S ribosomal protein L17 [K02879]
- Lp16_0845: 50S ribosomal protein L18 [K02881]
- Lp16_1257: 50S ribosomal protein L19 [K02884]
- Lp16_1148: 50S ribosomal protein L20 [K02887]
- Lp16_1212: 50S ribosomal protein L21 [K02888]
- Lp16_0835: 50S ribosomal protein L22 [K02890]
- Lp16_0832: 50S ribosomal protein L23 [K02892]
- Lp16_0841: 50S ribosomal protein L24 [K02895]
- Lp16_1214: 50S ribosomal protein L27 [K02899]
- Lp16_1242: 50S ribosomal protein L28 [K02902]
- Lp16_0838: 50S ribosomal protein L29 [K02904]
- Lp16_0847: 50S ribosomal protein L30 [K02907]
- Lp16_0442: 50S ribosomal protein L31 [K02909]
- Lp16_0532: 50S ribosomal protein L33 [K02913]
- Lp16_1190: 50S ribosomal protein L33 type 1 [K02913]
- Lp16_1147: 50S ribosomal protein L35 [K02916]
- Lp16_16SrRNA01: 16S ribosomal RNA [K01977]
- Lp16_16SrRNA04: 16S ribosomal RNA [K01977]
- Lp16_16SrRNA05: 16S ribosomal RNA [K01977]
- Lp16_16SrRNA02: 16S ribosomal RNA [K01977]
- Lp16_16SrRNA03: 16S ribosomal RNA [K01977]
- Lp16_23SrRNA03: 23S ribosomal RNA [K01980]
- Lp16_23SrRNA04: 23S ribosomal RNA [K01980]
- Lp16_23SrRNA01: 23S ribosomal RNA [K01980]
- Lp16_23SrRNA05: 23S ribosomal RNA [K01980]
- Lp16_23SrRNA02: 23S ribosomal RNA [K01980]
- Lp16_5SrRNA01: 5S ribosomal RNA [K01985]
- Lp16_5SrRNA02: 5S ribosomal RNA [K01985]
- Lp16_5SrRNA03: 5S ribosomal RNA [K01985]
- Lp16_5SrRNA05: 5S ribosomal RNA [K01985]
- Lp16_5SrRNA04: 5S ribosomal RNA [K01985]
